One subsystem of Lactobacillus delbrueckii subsp. bulgaricus ATCC BAA-365 (Tjmoutinho/Lactobacillus), a genome-scale metabolic model of Lactobacillus delbrueckii subsp. bulgaricus: 5 reactions and 2 genes.
The model file names no subsystems; reactions are grouped by the subsystem or pathway that their identifiers have in BiGG, VMH, KEGG or MetaCyc, so a group may be only a fragment of its pathway.

reaction | equation | compartment | EC | gene rule | PMID
5-Hydroxykynurenamine decarboxy-lyase | CO2 + 5-Hydroxykynurenamine <-> H+ + 5-Hydroxykynurenine | cytosol | 4.1.1.28 | 321956_._7_._peg_._443 | -
L-Tryptophan decarboxy-lyase | L-Tryptophan + H+ -> CO2 + Tryptamine | cytosol | 4.1.1.105, 4.1.1.28 | 321956_._7_._peg_._443 | -
rxn03366 | H2O + NADP + 5-(2'-Formylethyl)-4,6-dihydroxypicolinate <-> NADPH + 2 H+ + 5-(2'-Carboxyethyl)-4,6-dihydroxypicolinate | cytosol | 1.2.1.- | 321956_._7_._peg_._1227 | -
rxn03365 | H2O + NAD + 5-(2'-Formylethyl)-4,6-dihydroxypicolinate <-> NADH + 2 H+ + 5-(2'-Carboxyethyl)-4,6-dihydroxypicolinate | cytosol | 1.2.1.- | 321956_._7_._peg_._1227 | -
5-Hydroxy-L-tryptophan decarboxy-lyase | H+ + 5-Hydroxy-L-tryptophan <-> CO2 + Serotonin | cytosol | 4.1.1.28 | 321956_._7_._peg_._443 | -

Genes: 321956_._7_._peg_._443, 321956_._7_._peg_._1227

Subsystem: Tryptophan metabolism